A KEGG organism pathway
Organism: Streptococcus pyogenes MGAS10270 (serotype M2) (Prokaryotes > Bacteria > Bacilli > Streptococcus) (part 2 of 4)
Projected from a reference pathway through KEGG orthologs, so not all of it need apply to this organism.

[Reaction sequence 18 (genes listed for only part of it)]
(2) Formamidopyrimidine nucleoside triphosphate <=> 2,5-Diaminopyrimidine nucleoside triphosphate. Formamidopyrimidine nucleoside triphosphate + H2O <=> 2,5-Diaminopyrimidine nucleoside triphosphate + Formate (R05046, EC 3.5.4.16). Catalysed by GTP cyclohydrolase IA: folE.
(3) 2,5-Diaminopyrimidine nucleoside triphosphate <=> 2,5-Diamino-6-(5'-triphosphoryl-3',4'-trihydroxy-2'-oxopentyl)-amino-4-oxopyrimidine (R05048, EC 3.5.4.16). Catalysed by GTP cyclohydrolase IA: folE.
(4) 2,5-Diamino-6-(5'-triphosphoryl-3',4'-trihydroxy-2'-oxopentyl)-amino-4-oxopyrimidine <=> 7,8-Dihydroneopterin 3'-triphosphate. 7,8-Dihydroneopterin 3'-triphosphate + H2O <=> 2,5-Diamino-6-(5'-triphosphoryl-3',4'-trihydroxy-2'-oxopentyl)-amino-4-oxopyrimidine (R04639, EC 3.5.4.16). Catalysed by GTP cyclohydrolase IA: folE.
(5) 7,8-Dihydroneopterin 3'-triphosphate <=> Dihydroneopterin phosphate. Reaction R04638. No gene is listed for this step.
(6) Dihydroneopterin phosphate <=> 7,8-Dihydroneopterin. Reaction R04621. No gene is listed for this step.
(7) 7,8-Dihydroneopterin <=> 6-(Hydroxymethyl)-7,8-dihydropterin. 7,8-Dihydroneopterin <=> Glycolaldehyde + 6-(Hydroxymethyl)-7,8-dihydropterin (R03504, EC 4.1.2.25). Catalysed by 7,8-dihydroneopterin aldolase/epimerase/oxygenase: folQ (MGAS10270_Spy0939).
(8) 6-(Hydroxymethyl)-7,8-dihydropterin <=> 6-Hydroxymethyl-7,8-dihydropterin diphosphate. ATP + 6-(Hydroxymethyl)-7,8-dihydropterin <=> AMP + 6-Hydroxymethyl-7,8-dihydropterin diphosphate (R03503, EC 2.7.6.3). Catalysed by 2-amino-4-hydroxy-6-hydroxymethyldihydropteridine diphosphokinase: folK (MGAS10270_Spy0940).
(9) From the product of step 7: 6-(Hydroxymethyl)-7,8-dihydropterin <=> Dihydropteroate. 6-(Hydroxymethyl)-7,8-dihydropterin + 4-Aminobenzoate <=> Dihydropteroate + H2O (R03066, EC 2.5.1.15). Catalysed by dihydropteroate synthase: folP (MGAS10270_Spy0938).
(10) From the product of step 8: 6-Hydroxymethyl-7,8-dihydropterin diphosphate <=> Dihydropteroate. 6-Hydroxymethyl-7,8-dihydropterin diphosphate + 4-Aminobenzoate <=> Diphosphate + Dihydropteroate (R03067, EC 2.5.1.15). Catalysed by dihydropteroate synthase: folP.
(11) Dihydropteroate <=> Dihydrofolate. ATP + Dihydropteroate + L-Glutamate <=> ADP + Orthophosphate + Dihydrofolate (R02237, EC 6.3.2.12, 6.3.2.17). Catalysed by dihydrofolate synthase / folylpolyglutamate synthase: folC2 (MGAS10270_Spy0684), folC1 (MGAS10270_Spy0936).
(12) Dihydrofolate <=> Tetrahydrofolate. Tetrahydrofolate + NAD+ <=> Dihydrofolate + NADH + H+ (R00936, EC 1.5.1.3). Catalysed by dihydrofolate reductase: dyr (MGAS10270_Spy0747). Alternatively: Tetrahydrofolate + NADP+ <=> Dihydrofolate + NADPH + H+ (R00939, EC 1.5.1.3). Catalysed by dihydrofolate reductase: dyr.

[Reaction sequence 19]
(1) L-Glutamine <=> Carbamoyl phosphate. 2 ATP + L-Glutamine + HCO3- + H2O <=> 2 ADP + Orthophosphate + L-Glutamate + Carbamoyl phosphate (R00575, EC 6.3.5.5). Catalysed by carbamoyl-phosphate synthase large subunit: carB (MGAS10270_Spy0702); carbamoyl-phosphate synthase small subunit: carA (MGAS10270_Spy0700).
(2) Carbamoyl phosphate <=> N-Carbamoyl-L-aspartate. Carbamoyl phosphate + L-Aspartate <=> Orthophosphate + N-Carbamoyl-L-aspartate (R01397, EC 2.1.3.2). Catalysed by aspartate carbamoyltransferase catalytic subunit: pyrB (MGAS10270_Spy0699).
(3) N-Carbamoyl-L-aspartate <=> (S)-Dihydroorotate. (S)-Dihydroorotate + H2O <=> N-Carbamoyl-L-aspartate (R01993, EC 3.5.2.3). Catalysed by dihydroorotase: pyrC (MGAS10270_Spy0767).
(4) (S)-Dihydroorotate <=> Orotate. (S)-Dihydroorotate + Fumarate <=> Orotate + Succinate (R01867, EC 1.3.98.1). Catalysed by dihydroorotate dehydrogenase (fumarate): pyrD (MGAS10270_Spy1236).
(5) Orotate + 5-Phospho-alpha-D-ribose 1-diphosphate <=> Orotidine 5'-phosphate. Orotidine 5'-phosphate + Diphosphate <=> Orotate + 5-Phospho-alpha-D-ribose 1-diphosphate (R01870, EC 2.4.2.10). Catalysed by orotate phosphoribosyltransferase: pyrE (MGAS10270_Spy0762).
(6) Orotidine 5'-phosphate <=> UMP. Orotidine 5'-phosphate <=> UMP + CO2 (R00965, EC 4.1.1.23). Catalysed by orotidine-5'-phosphate decarboxylase: pyrF (MGAS10270_Spy0761).

[Reaction sequence 20 (genes listed for only part of it)]
(1) Acetyl-CoA <=> Acetoacetyl-CoA. 2 Acetyl-CoA <=> CoA + Acetoacetyl-CoA (R00238, EC 2.3.1.9). Catalysed by acetyl-CoA C-acetyltransferase: MGAS10270_Spy0121, MGAS10270_Spy0433, atoB (MGAS10270_Spy1461).
(2) Acetoacetyl-CoA + Acetyl-CoA <=> (S)-3-Hydroxy-3-methylglutaryl-CoA. (S)-3-Hydroxy-3-methylglutaryl-CoA + CoA <=> Acetyl-CoA + H2O + Acetoacetyl-CoA (R01978, EC 2.3.3.10). Catalysed by hydroxymethylglutaryl-CoA synthase: mvaS1 (MGAS10270_Spy0745).
(3) (S)-3-Hydroxy-3-methylglutaryl-CoA <=> (R)-Mevalonate. Reaction R02082. No gene is listed for this step.
(4) (R)-Mevalonate <=> (R)-5-Phosphomevalonate. ATP + (R)-Mevalonate <=> ADP + (R)-5-Phosphomevalonate (R02245, EC 2.7.1.36). Catalysed by mevalonate kinase: mvaK1 (MGAS10270_Spy0740).
(5) (R)-5-Phosphomevalonate <=> (R)-5-Diphosphomevalonate. ATP + (R)-5-Phosphomevalonate <=> ADP + (R)-5-Diphosphomevalonate (R03245, EC 2.7.4.2). Catalysed by phosphomevalonate kinase: mvaK2 (MGAS10270_Spy0742).
(6) (R)-5-Diphosphomevalonate <=> Isopentenyl diphosphate. ATP + (R)-5-Diphosphomevalonate <=> ADP + Orthophosphate + Isopentenyl diphosphate + CO2 (R01121, EC 4.1.1.33). Catalysed by diphosphomevalonate decarboxylase: mvaD (MGAS10270_Spy0741).
(7) Isopentenyl diphosphate <=> Dimethylallyl diphosphate (R01123, EC 5.3.3.2). Catalysed by isopentenyl-diphosphate Delta-isomerase: MGAS10270_Spy0743.

[Reaction sequence 21 (genes listed for only part of it)]
(1) Malonyl-[acyl-carrier protein] <=> Malonyl-[acp] methyl ester. Reaction R09543. No gene is listed for this step.
(2) Malonyl-[acp] methyl ester <=> 3-Ketoglutaryl-[acp] methyl ester. Malonyl-[acp] methyl ester + Malonyl-[acyl-carrier protein] <=> 3-Ketoglutaryl-[acp] methyl ester + CO2 + Acyl-carrier protein (R10115, EC 2.3.1.179). Catalysed by 3-oxoacyl-[acyl-carrier-protein] synthase II: fabF.
(3) 3-Ketoglutaryl-[acp] methyl ester <=> 3-Hydroxyglutaryl-[acp] methyl ester. 3-Ketoglutaryl-[acp] methyl ester + NADPH + H+ <=> 3-Hydroxyglutaryl-[acp] methyl ester + NADP+ (R10116, EC 1.1.1.100). Catalysed by 3-oxoacyl-[acyl-carrier protein] reductase: MGAS10270_Spy0362, MGAS10270_Spy1558.
(4) 3-Hydroxyglutaryl-[acp] methyl ester <=> Enoylglutaryl-[acp] methyl ester. 3-Hydroxyglutaryl-[acp] methyl ester <=> Enoylglutaryl-[acp] methyl ester + H2O (R10117, EC 4.2.1.59). Catalysed by 3-hydroxyacyl-[acyl-carrier-protein] dehydratase: fabZ.
(5) Enoylglutaryl-[acp] methyl ester <=> Glutaryl-[acp] methyl ester. Reaction R10118. No gene is listed for this step.
(6) Glutaryl-[acp] methyl ester <=> 3-Ketopimeloyl-[acp] methyl ester. Glutaryl-[acp] methyl ester + Malonyl-[acyl-carrier protein] <=> 3-Ketopimeloyl-[acp] methyl ester + CO2 + Acyl-carrier protein (R10119, EC 2.3.1.179). Catalysed by 3-oxoacyl-[acyl-carrier-protein] synthase II: fabF.
(7) 3-Ketopimeloyl-[acp] methyl ester <=> 3-Hydroxypimeloyl-[acp] methyl ester. 3-Ketopimeloyl-[acp] methyl ester + NADPH + H+ <=> 3-Hydroxypimeloyl-[acp] methyl ester + NADP+ (R10120, EC 1.1.1.100). Catalysed by 3-oxoacyl-[acyl-carrier protein] reductase: MGAS10270_Spy0362, MGAS10270_Spy1558.
(8) 3-Hydroxypimeloyl-[acp] methyl ester <=> Enoylpimeloyl-[acp] methyl ester. 3-Hydroxypimeloyl-[acp] methyl ester <=> Enoylpimeloyl-[acp] methyl ester + H2O (R10121, EC 4.2.1.59). Catalysed by 3-hydroxyacyl-[acyl-carrier-protein] dehydratase: fabZ.
(9) Enoylpimeloyl-[acp] methyl ester <=> Pimeloyl-[acyl-carrier protein] methyl ester. Reaction R10122. No gene is listed for this step.
(10) Pimeloyl-[acyl-carrier protein] methyl ester <=> Pimeloyl-[acyl-carrier protein]. Reaction R09725. No gene is listed for this step.

[Reaction sequence 22 (genes listed for only part of it)]
(1) IMP <=> Xanthosine 5'-phosphate. IMP + NAD+ + H2O <=> Xanthosine 5'-phosphate + NADH + H+ (R01130, EC 1.1.1.205). Catalysed by IMP dehydrogenase: guaB (MGAS10270_Spy1977).
(2) Xanthosine 5'-phosphate <=> GMP. ATP + Xanthosine 5'-phosphate + Ammonia <=> AMP + Diphosphate + GMP (R01230, EC 6.3.5.2). Catalysed by GMP synthase (glutamine-hydrolysing): guaA (MGAS10270_Spy1033). Alternatively: ATP + Xanthosine 5'-phosphate + L-Glutamine + H2O <=> AMP + Diphosphate + GMP + L-Glutamate (R01231, EC 6.3.5.2). Catalysed by GMP synthase (glutamine-hydrolysing): guaA.
(3) GMP <=> GDP. ATP + GMP <=> ADP + GDP (R00332, EC 2.7.4.8). Catalysed by guanylate kinase: gmk (MGAS10270_Spy1457).
(4) GDP <=> GTP. Reaction R00330. No gene is listed for this step.

[Reaction sequence 23 (genes listed for only part of it)]
(1) ADP <=> dADP. dADP + Thioredoxin disulfide + H2O <=> Thioredoxin + ADP (R02017, EC 1.17.4.1). Catalysed by ribonucleoside-diphosphate reductase alpha chain: nrdE1 (MGAS10270_Spy0348), nrdE2 (MGAS10270_Spy1193); ribonucleoside-diphosphate reductase beta chain: nrdF1 (MGAS10270_Spy0346), nrdF2 (MGAS10270_Spy1194).
(2) dADP <=> dATP. Reaction R01137. No gene is listed for this step.
(3) New starting compound: GDP <=> dGDP. dGDP + Thioredoxin disulfide + H2O <=> GDP + Thioredoxin (R02019, EC 1.17.4.1). Catalysed by ribonucleoside-diphosphate reductase alpha chain: nrdE1, nrdE2; ribonucleoside-diphosphate reductase beta chain: nrdF1, nrdF2.
(4) dGDP <=> dGTP. Reaction R01857. No gene is listed for this step.
(5) New starting compound: CDP <=> dCDP. dCDP + Thioredoxin disulfide + H2O <=> Thioredoxin + CDP (R02024, EC 1.17.4.1). Catalysed by ribonucleoside-diphosphate reductase alpha chain: nrdE1, nrdE2; ribonucleoside-diphosphate reductase beta chain: nrdF1, nrdF2.
(6) dCDP <=> dCTP. Reaction R02326. No gene is listed for this step.
(7) New starting compound: UDP <=> dUDP. dUDP + Thioredoxin disulfide + H2O <=> Thioredoxin + UDP (R02018, EC 1.17.4.1). Catalysed by ribonucleoside-diphosphate reductase alpha chain: nrdE1, nrdE2; ribonucleoside-diphosphate reductase beta chain: nrdF1, nrdF2.
(8) dUDP <=> dUTP. Reaction R02331. No gene is listed for this step.

[Reaction sequence 24 (genes listed for only part of it)]
(1) D-Glucuronate <=> D-Fructuronate (R01482, EC 5.3.1.12). Catalysed by glucuronate isomerase: MGAS10270_Spy1171.
(2) D-Fructuronate <=> D-Mannonate. Reaction R02454. No gene is listed for this step.
(3) D-Mannonate <=> 2-Dehydro-3-deoxy-D-gluconate. D-Mannonate <=> 2-Dehydro-3-deoxy-D-gluconate + H2O (R05606, EC 4.2.1.8). Catalysed by mannonate dehydratase: MGAS10270_Spy1170.
(4) 2-Dehydro-3-deoxy-D-gluconate <=> 2-Dehydro-3-deoxy-6-phospho-D-gluconate. ATP + 2-Dehydro-3-deoxy-D-gluconate <=> ADP + 2-Dehydro-3-deoxy-6-phospho-D-gluconate (R01541, EC 2.7.1.45). Catalysed by 2-dehydro-3-deoxygluconokinase: MGAS10270_Spy0521, MGAS10270_Spy1175.
(5) 2-Dehydro-3-deoxy-6-phospho-D-gluconate <=> Pyruvate + D-Glyceraldehyde 3-phosphate. 2-Dehydro-3-deoxy-6-phospho-D-gluconate <=> D-Glyceraldehyde 3-phosphate + Pyruvate (R05605, EC 4.1.2.14). Catalysed by 2-dehydro-3-deoxyphosphogluconate aldolase / (4S)-4-hydroxy-2-oxoglutarate aldolase: kgdA (MGAS10270_Spy0522), MGAS10270_Spy1172.

[Reaction sequence 25 (genes listed for only part of it)]
(1) UDP <=> dUDP. Reaction R02018 (nrdE1, nrdE2, nrdF1, nrdF2), as in step 7 of reaction sequence 23.
(2) dUDP <=> dUTP. Reaction R02331. No gene is listed for this step.
(3) dUTP <=> dUMP. dUTP + H2O <=> dUMP + Diphosphate (R02100, EC 3.6.1.23). Catalysed by dUTP diphosphatase: MGAS10270_Spy0198.
(4) dUMP <=> dTMP. dUMP + 5,10-Methylenetetrahydrofolate <=> Dihydrofolate + dTMP (R02101, EC 2.1.1.45). Catalysed by thymidylate synthase: thyA (MGAS10270_Spy0746).
(5) dTMP <=> dTDP. ATP + dTMP <=> ADP + dTDP (R02094, EC 2.7.4.9). Catalysed by dTMP kinase: tmk (MGAS10270_Spy0326).
(6) dTDP <=> dTTP. Reaction R02093. No gene is listed for this step.

[Reaction sequence 26 (genes listed for only part of it)]
(1) IMP <=> N6-(1,2-Dicarboxyethyl)-AMP. GTP + IMP + L-Aspartate <=> GDP + Orthophosphate + N6-(1,2-Dicarboxyethyl)-AMP (R01135, EC 6.3.4.4). Catalysed by adenylosuccinate synthase: purA (MGAS10270_Spy0138).
(2) N6-(1,2-Dicarboxyethyl)-AMP <=> AMP. N6-(1,2-Dicarboxyethyl)-AMP <=> Fumarate + AMP (R01083, EC 4.3.2.2). Catalysed by adenylosuccinate lyase: purB.
(3) AMP <=> ADP. ATP + AMP <=> 2 ADP (R00127, EC 2.7.4.3). Catalysed by adenylate kinase: adk (MGAS10270_Spy0068).
(4) ADP <=> ATP. Reaction R00331. No gene is listed for this step.

[Reaction sequence 27 (genes listed for only part of it)]
(1) UMP <=> UDP. ATP + UMP <=> ADP + UDP (R00158, EC 2.7.4.22). Catalysed by uridylate kinase: pyrH (MGAS10270_Spy0380).
(2) UDP <=> UTP. Reaction R00156. No gene is listed for this step.
(3) UTP <=> CTP. ATP + UTP + Ammonia <=> ADP + Orthophosphate + CTP (R00571, EC 6.3.4.2). Catalysed by CTP synthase: pyrG (MGAS10270_Spy1678). Alternatively: ATP + UTP + L-Glutamine + H2O <=> ADP + Orthophosphate + CTP + L-Glutamate (R00573, EC 6.3.4.2). Catalysed by CTP synthase: pyrG.
(4) CTP <=> CDP. Reaction R00570. No gene is listed for this step.

[Reaction sequence 28 (genes listed for only part of it)]
(1) L-Aspartate <=> Iminoaspartate. Reaction R00481 or R07410 or R07407. No gene is listed for this step.
(2) Iminoaspartate <=> Quinolinate. Reaction R04292. No gene is listed for this step.
(3) Quinolinate <=> Nicotinate D-ribonucleotide. Nicotinate D-ribonucleotide + Diphosphate + CO2 <=> Quinolinate + 5-Phospho-alpha-D-ribose 1-diphosphate (R03348, EC 2.4.2.19). Catalysed by nicotinate-nucleotide pyrophosphorylase (carboxylating): nadC (MGAS10270_Spy0173).
(4) Nicotinate D-ribonucleotide <=> Deamino-NAD+. ATP + Nicotinate D-ribonucleotide <=> Diphosphate + Deamino-NAD+ (R03005, EC 2.7.7.18). Catalysed by nicotinate-nucleotide adenylyltransferase: nadD (MGAS10270_Spy0260).
(5) Deamino-NAD+ <=> NAD+. ATP + Deamino-NAD+ + Ammonia <=> AMP + Diphosphate + NAD+ (R00189, EC 6.3.1.5). Catalysed by NAD+ synthase: MGAS10270_Spy1474.

[Reaction sequence 29 (genes listed for only part of it)]
(1) L-Methionine <=> S-Adenosyl-L-methionine. Orthophosphate + Diphosphate + S-Adenosyl-L-methionine <=> ATP + L-Methionine + H2O (R00177, EC 2.5.1.6). Catalysed by S-adenosylmethionine synthetase: metK1 (MGAS10270_Spy0446), metK2 (MGAS10270_Spy1178).
(2) S-Adenosyl-L-methionine <=> S-Adenosyl-L-homocysteine. Reaction R10404. No gene is listed for this step.
(3) S-Adenosyl-L-homocysteine <=> S-Ribosyl-L-homocysteine. S-Adenosyl-L-homocysteine + H2O <=> S-Ribosyl-L-homocysteine + Adenine (R00194, EC 3.2.2.9). Catalysed by adenosylhomocysteine nucleosidase: pfs (MGAS10270_Spy0368).
(4) S-Ribosyl-L-homocysteine <=> L-Homocysteine. S-Ribosyl-L-homocysteine <=> (S)-4,5-Dihydroxypentane-2,3-dione + L-Homocysteine (R01291, EC 4.4.1.21). Catalysed by S-ribosylhomocysteine lyase: luxS (MGAS10270_Spy1466).
(5) L-Homocysteine <=> L-Cystathionine. Reaction R10305. No gene is listed for this step.
(6) L-Cystathionine <=> L-Cysteine. Reaction R01001. No gene is listed for this step.

[Reaction sequence 30 (genes listed for only part of it)]
(1) Ammonia <=> L-Glutamine. ATP + L-Glutamate + Ammonia <=> ADP + Orthophosphate + L-Glutamine (R00253, EC 6.3.1.2). Catalysed by glutamine synthetase: glnA (MGAS10270_Spy1667).
(2) L-Glutamine <=> Carbamoyl phosphate. Reaction R00575 (carB, carA), as in step 1 of reaction sequence 19.
(3) Carbamoyl phosphate <=> L-Citrulline. Carbamoyl phosphate + L-Ornithine <=> Orthophosphate + L-Citrulline (R01398, EC 2.1.3.3). Catalysed by ornithine carbamoyltransferase: arcB (MGAS10270_Spy1288).
(4) L-Citrulline <=> N-(L-Arginino)succinate. Reaction R01954. No gene is listed for this step.
(5) N-(L-Arginino)succinate <=> L-Arginine. Reaction R01086. No gene is listed for this step.
(6) L-Arginine <=> CO2 + Ammonia. Reaction R13308. No gene is listed for this step.

[Reaction sequence 31]
(1) Starch <=> D-Glucose 1-phosphate. Starch + Orthophosphate <=> Amylose + D-Glucose 1-phosphate (R02111, EC 2.4.1.1). Catalysed by glycogen phosphorylase: glgP (MGAS10270_Spy1111); 4-alpha-glucanotransferase: malM (MGAS10270_Spy1112).
(2) D-Glucose 1-phosphate <=> D-Glucose 6-phosphate (R08639, EC 5.4.2.2). Catalysed by phosphoglucomutase: pgmA.

[Reaction sequence 32 (genes listed for only part of it)]
(1) GMP <=> Guanosine. GMP + H2O <=> Guanosine + Orthophosphate (R01227, EC 3.1.3.5). Catalysed by 5'-nucleotidase: MGAS10270_Spy0736.
(2) Guanosine <=> Guanine. Guanosine + Orthophosphate <=> Guanine + alpha-D-Ribose 1-phosphate (R02147, EC 2.4.2.1). Catalysed by purine-nucleoside phosphorylase: punA (MGAS10270_Spy0756); purine-nucleoside phosphorylase: deoD2 (MGAS10270_Spy0757).
(3) Guanine <=> Xanthine. Reaction R01676. No gene is listed for this step.
(4) Xanthine <=> Urate. Reaction R02103 or R02107. No gene is listed for this step.

[Further reactions]
* 3-Oxohexanoyl-CoA <=> Butanoyl-CoA + Acetyl-CoA. Acetyl-CoA + Butanoyl-CoA <=> CoA + 3-Oxohexanoyl-CoA (R01177, EC 2.3.1.9). Catalysed by acetyl-CoA C-acetyltransferase: MGAS10270_Spy0121, MGAS10270_Spy0433, atoB.
* 3-Oxopropanoate <=> 3-Hydroxypropanoate. 3-Hydroxypropanoate + NADP+ <=> 3-Oxopropanoate + NADPH + H+ (R09289, EC 1.1.1.-). Catalysed by 3-hydroxy acid dehydrogenase / malonic semialdehyde reductase: MGAS10270_Spy0967.
* Catechol <=> 2-Hydroxymuconate semialdehyde. Catechol + Oxygen <=> 2-Hydroxymuconate semialdehyde (R00816, EC 1.13.11.2). Catalysed by catechol 2,3-dioxygenase: MGAS10270_Spy1855.
* 2-Hydroxymuconate <=> gamma-Oxalocrotonate (R03966, EC 5.3.2.6). Catalysed by 4-oxalocrotonate tautomerase: MGAS10270_Spy0975.
* Acetaldehyde <=> Acetyl-CoA. Acetaldehyde + CoA + NAD+ <=> Acetyl-CoA + NADH + H+ (R00228, EC 1.2.1.10). Catalysed by acetaldehyde dehydrogenase / alcohol dehydrogenase: MGAS10270_Spy0042.
* 4-Methylcatechol <=> 2-Hydroxy-5-methyl-cis,cis-muconic semialdehyde. 4-Methylcatechol + Oxygen <=> 2-Hydroxy-5-methyl-cis,cis-muconic semialdehyde (R05295, EC 1.13.11.2). Catalysed by catechol 2,3-dioxygenase: MGAS10270_Spy1855.
* 2-Hydroxy-5-methyl-cis,cis-muconate <=> 2-Oxo-5-methyl-cis-muconate (R05389, EC 5.3.2.6). Catalysed by 4-oxalocrotonate tautomerase: MGAS10270_Spy0975.
* Phosphoenolpyruvate <=> Oxaloacetate. Orthophosphate + Oxaloacetate <=> H2O + Phosphoenolpyruvate + CO2 (R00345, EC 4.1.1.31). Catalysed by phosphoenolpyruvate carboxylase: ppc (MGAS10270_Spy0499).
* D-Erythrose 4-phosphate + Glycerone phosphate <=> Sedoheptulose 1,7-bisphosphate. Sedoheptulose 1,7-bisphosphate <=> Glycerone phosphate + D-Erythrose 4-phosphate (R01829, EC 4.1.2.13). Catalysed by fructose-bisphosphate aldolase, class II: fba.
* 5'-Methylthioadenosine <=> 5-Methylthio-D-ribose. 5'-Methylthioadenosine + H2O <=> Adenine + 5-Methylthio-D-ribose (R01401, EC 3.2.2.9). Catalysed by adenosylhomocysteine nucleosidase: pfs.
* 3-Methyl-2-oxobutanoic acid <=> L-Valine. L-Valine + 2-Oxoglutarate <=> 3-Methyl-2-oxobutanoic acid + L-Glutamate (R01214, EC 2.6.1.42). Catalysed by branched-chain amino acid aminotransferase: bcaT (MGAS10270_Spy0772).
* (S)-3-Methyl-2-oxopentanoic acid <=> L-Isoleucine. L-Isoleucine + 2-Oxoglutarate <=> (S)-3-Methyl-2-oxopentanoic acid + L-Glutamate (R02199, EC 2.6.1.42). Catalysed by branched-chain amino acid aminotransferase: bcaT.
* 5-Oxopentanoate <=> Glutarate. 5-Oxopentanoate + NAD+ + H2O <=> Glutarate + NADH + H+ (R02401, EC 1.2.1.20). Catalysed by succinate-semialdehyde dehydrogenase / glutarate-semialdehyde dehydrogenase: gabD (MGAS10270_Spy0903).
* D-Glycerate <=> 2-Phospho-D-glycerate. D-Glycerate + ATP <=> 2-Phospho-D-glycerate + ADP (R08572, EC 2.7.1.165). Catalysed by glycerate 2-kinase: MGAS10270_Spy1688.
* alpha-D-Glucose 6-phosphate <=> beta-D-Glucose 6-phosphate (R02739, EC 5.3.1.9). Catalysed by glucose-6-phosphate isomerase: pgi.
* L-Glutamate <=> L-Glutamyl-tRNA(Glu). tRNA(Glu) + L-Glutamate + ATP <=> L-Glutamyl-tRNA(Glu) + Diphosphate + AMP (R05578, EC 6.1.1.24). Catalysed by nondiscriminating glutamyl-tRNA synthetase: gltX (MGAS10270_Spy0202).
* Glycine <=> Ammonia. Glycine + Tetrahydrofolate + NAD+ <=> 5,10-Methylenetetrahydrofolate + Ammonia + CO2 + NADH + H+ (R01221, EC 1.4.1.27). Catalysed by dihydrolipoyl dehydrogenase: acoL (MGAS10270_Spy0873).
* Uridine <=> alpha-D-Ribose 1-phosphate. Uridine + Orthophosphate <=> Uracil + alpha-D-Ribose 1-phosphate (R01876, EC 2.4.2.3). Catalysed by uridine phosphorylase: udp (MGAS10270_Spy1658).
* 5-Amino-6-(5'-phospho-D-ribitylamino)uracil <=> 5-Amino-6-(1-D-ribitylamino)uracil. 5-Amino-6-(5'-phospho-D-ribitylamino)uracil + H2O <=> 5-Amino-6-(1-D-ribitylamino)uracil + Orthophosphate (R07280, EC 3.1.3.104). Catalysed by 5-amino-6-(5-phospho-D-ribitylamino)uracil phosphatase: MGAS10270_Spy1545.
* Riboflavin <=> FMN. ATP + Riboflavin <=> ADP + FMN (R00549, EC 2.7.1.26). Catalysed by riboflavin kinase / FMN adenylyltransferase: mreA (MGAS10270_Spy1075).
* FMN <=> FAD. ATP + FMN <=> Diphosphate + FAD (R00161, EC 2.7.7.2). Catalysed by riboflavin kinase / FMN adenylyltransferase: mreA.
* Adenylyl-[sulfur-carrier protein] <=> Thiocarboxy-[sulfur-carrier protein]. [Enzyme]-S-sulfanylcysteine + Adenylyl-[sulfur-carrier protein] + Reduced acceptor <=> AMP + Thiocarboxy-[sulfur-carrier protein] + [Enzyme]-cysteine + Acceptor (R07461, EC 2.8.1.4). Catalysed by tRNA uracil 4-sulfurtransferase: thiI (MGAS10270_Spy0687).
* UDP-glucose <=> UDP-glucuronate. UDP-glucose + H2O + 2 NAD+ <=> UDP-glucuronate + 2 NADH + 2 H+ (R00286, EC 1.1.1.22). Catalysed by UDPglucose 6-dehydrogenase: MGAS10270_Spy0450, hasB (MGAS10270_Spy1971).
* beta-D-Glucuronoside <=> D-Glucuronate. H2O + beta-D-Glucuronoside <=> D-Glucuronate + Alcohol (R01478, EC 3.2.1.31). Catalysed by beta-glucuronidase: MGAS10270_Spy1174.
* L-Cystathionine <=> L-Homocysteine. L-Cystathionine + H2O <=> L-Homocysteine + Ammonia + Pyruvate (R01286, EC 4.4.1.13). Catalysed by cysteine-S-conjugate beta-lyase: metB (MGAS10270_Spy0148).
* (GlcA)2 (GlcNAc)1 (S)1 <=> (GlcA)1 (GlcNAc)1 (S)1. G13040 + H2O <=> G09660 + D-Glucuronate (R07818, EC 3.2.1.31). Catalysed by beta-glucuronidase: MGAS10270_Spy1174.
* L-Leucine <=> 4-Methyl-2-oxopentanoate. L-Leucine + 2-Oxoglutarate <=> 4-Methyl-2-oxopentanoate + L-Glutamate (R01090, EC 2.6.1.42). Catalysed by branched-chain amino acid aminotransferase: bcaT.
* Enzyme N6-(dihydrolipoyl)lysine <=> Enzyme N6-(lipoyl)lysine. Enzyme N6-(dihydrolipoyl)lysine + NAD+ <=> Enzyme N6-(lipoyl)lysine + NADH + H+ (R07618, EC 1.8.1.4). Catalysed by dihydrolipoyl dehydrogenase: acoL.
* D-Fructose 6-phosphate <=> D-Mannose 6-phosphate. D-Mannose 6-phosphate <=> D-Fructose 6-phosphate (R00772, EC 5.3.1.8). Catalysed by mannose-6-phosphate isomerase: pmi (MGAS10270_Spy1605).
* Pyruvate <=> L-Alanine. L-Alanine + 2-Oxoglutarate <=> Pyruvate + L-Glutamate (R00258, EC 2.6.1.2). Catalysed by alanine-synthesizing transaminase: MGAS10270_Spy1581.
* Anthraniloyl-CoA <=> 2-Methylquinolin-4-ol. Anthraniloyl-CoA + 2 Malonyl-CoA <=> 2-Methylquinolin-4-ol + 3 CO2 + 3 CoA (R12049, EC 2.3.1.-). Catalysed by acyl carrier protein: acpP2 (MGAS10270_Spy0021), acpP (MGAS10270_Spy1561).
* 2-Dehydropantoate <=> (R)-Pantoate. (R)-Pantoate + NADP+ <=> 2-Dehydropantoate + NADPH + H+ (R02472, EC 1.1.1.169). Catalysed by 2-dehydropantoate 2-reductase: apbA (MGAS10270_Spy0718).
* D-Glyceraldehyde 3-phosphate <=> 3-Phospho-D-glycerate. D-Glyceraldehyde 3-phosphate + NADP+ + H2O <=> 3-Phospho-D-glycerate + NADPH + H+ (R01058, EC 1.2.1.9). Catalysed by glyceraldehyde-3-phosphate dehydrogenase (NADP+): gapN (MGAS10270_Spy1189).
* IMP <=> Inosine. IMP + H2O <=> Inosine + Orthophosphate (R01126, EC 3.1.3.5). Catalysed by 5'-nucleotidase: MGAS10270_Spy0736.
* AMP <=> Adenosine. AMP + H2O <=> Adenosine + Orthophosphate (R00183, EC 3.1.3.5). Catalysed by 5'-nucleotidase: MGAS10270_Spy0736.
* Inosine <=> Hypoxanthine. Inosine + Orthophosphate <=> Hypoxanthine + alpha-D-Ribose 1-phosphate (R01863, EC 2.4.2.1). Catalysed by purine-nucleoside phosphorylase: punA; purine-nucleoside phosphorylase: deoD2.
* Thiamin monophosphate <=> Thiamine. Thiamin monophosphate + H2O <=> Thiamine + Orthophosphate (R02135, EC 3.1.3.100). Catalysed by ribosome biogenesis GTPase / thiamine phosphate phosphatase: MGAS10270_Spy0223.
* Thiamine <=> Thiamin diphosphate. ATP + Thiamine <=> AMP + Thiamin diphosphate (R00619, EC 2.7.6.2). Catalysed by thiamine pyrophosphokinase: MGAS10270_Spy0225.
* Coenzyme F420-0 <=> Coenzyme F420-1. Coenzyme F420-0 + GTP + L-Glutamate <=> Coenzyme F420-1 + GDP + Orthophosphate (R09399, EC 6.3.2.31). Catalysed by coenzyme F420-0:L-glutamate ligase / coenzyme F420-1:gamma-L-glutamate ligase: MGAS10270_Spy0444.
* Coenzyme F420-1 <=> Coenzyme F420. Coenzyme F420-1 + GTP + L-Glutamate <=> Coenzyme F420 + GDP + Orthophosphate (R09400, EC 6.3.2.34). Catalysed by coenzyme F420-0:L-glutamate ligase / coenzyme F420-1:gamma-L-glutamate ligase: MGAS10270_Spy0444.
* Chorismate <=> Anthranilate. Chorismate + Ammonia <=> Anthranilate + Pyruvate + H2O (R00985, EC 4.1.3.27). Catalysed by anthranilate synthase component II: trpG (MGAS10270_Spy1766).
* Chorismate <=> Anthranilate. Chorismate + L-Glutamine <=> Anthranilate + Pyruvate + L-Glutamate (R00986, EC 4.1.3.27). Catalysed by anthranilate synthase component II: trpG.
* (GalNAc)2 (GlcA)1 (S)1 <=> DWA-2. G13043 + H2O <=> DWA-2 + N-Acetylgalactosamine (R07824, EC 3.2.1.35). Catalysed by hyaluronoglucosaminidase: MGAS10270_Spy0590, MGAS10270_Spy1310, hyl (MGAS10270_Spy1430).
* D-Galacturonate <=> D-Tagaturonate (R01983, EC 5.3.1.12). Catalysed by glucuronate isomerase: MGAS10270_Spy1171.
* Acetoacetate <=> (R)-3-Hydroxybutanoate. (R)-3-Hydroxybutanoate + NAD+ <=> Acetoacetate + NADH + H+ (R01361, EC 1.1.1.30). Catalysed by 3-hydroxybutyrate dehydrogenase: MGAS10270_Spy1464.
* L-Serine <=> Pyruvate. L-Serine <=> Pyruvate + Ammonia (R00220, EC 4.3.1.17). Catalysed by L-serine dehydratase: sdhB (MGAS10270_Spy1960), sdhA (MGAS10270_Spy1961).
* Decaprenol phosphate + UDP-N-acetyl-D-glucosamine <=> GlcNAc-pyrophosphoryldecaprenol. UDP-N-acetyl-D-glucosamine + Decaprenol phosphate <=> UMP + GlcNAc-pyrophosphoryldecaprenol (R12075, EC 2.7.8.35). Catalysed by UDP-GlcNAc:undecaprenyl-phosphate/decaprenyl-phosphate GlcNAc-1-phosphate transferase: MGAS10270_Spy0240.
* S-Adenosyl-L-methionine <=> S-Adenosyl-L-homocysteine. S-Adenosyl-L-methionine + DNA cytosine <=> S-Adenosyl-L-homocysteine + 5-Methylcytosine in DNA (R04858, EC 2.1.1.37). Catalysed by DNA (cytosine-5)-methyltransferase 1: MGAS10270_Spy0913.
* 1D-myo-Inositol 3-phosphate <=> myo-Inositol. 1D-myo-Inositol 3-phosphate + H2O <=> myo-Inositol + Orthophosphate (R01187, EC 3.1.3.25). Catalysed by myo-inositol-1(or 4)-monophosphatase: MGAS10270_Spy1072.
* Dihydrolipoylprotein <=> Lipoylprotein. Dihydrolipoylprotein + NAD+ <=> Lipoylprotein + NADH + H+ (R03815, EC 1.8.1.4). Catalysed by dihydrolipoyl dehydrogenase: acoL.
* 1-Acyl-sn-glycerol 3-phosphate <=> Phosphatidate. Phosphatidate + CoA <=> 1-Acyl-sn-glycerol 3-phosphate + Acyl-CoA (R02241, EC 2.3.1.51). Catalysed by 1-acyl-sn-glycerol-3-phosphate acyltransferase: MGAS10270_Spy1221.
* (S)-1-Pyrroline-5-carboxylate <=> L-Proline. L-Proline + NAD+ <=> (S)-1-Pyrroline-5-carboxylate + NADH + H+ (R01248, EC 1.5.1.2). Catalysed by pyrroline-5-carboxylate reductase: proC.
* Chorismate <=> Prephenate (R01715, EC 5.4.99.5). Catalysed by chorismate mutase: MGAS10270_Spy0606.
* Succinate semialdehyde <=> Succinate. Succinate semialdehyde + NAD+ + H2O <=> Succinate + NADH + H+ (R00713, EC 1.2.1.16). Catalysed by succinate-semialdehyde dehydrogenase / glutarate-semialdehyde dehydrogenase: gabD.

This pathway is Metabolic pathways - Streptococcus pyogenes MGAS10270 (serotype M2).
KEGG pathway sph01100
